Methionine and cysteine metabolism in Actinobacillus pleuropneumoniae L20
Subsystem of AGORA 1.03 Actinobacillus pleuropneumoniae L20, a genome-scale metabolic model of Actinobacillus pleuropneumoniae L20. It holds 26 reactions and 22 genes.

reaction | equation | compartment | EC | gene rule | PMID
homoserine O-trans-acetylase | Acetyl-CoA + L-homoserine <-> O-Acetyl-L-homoserine + CoA | cytosol | 2.3.1.31 | 416269.5.peg.427 | -
O-acetylhomoserine (thiol)-lyase | O-Acetyl-L-homoserine + Hydrogen sulfide -> acetate + H+ + L-homocysteine | cytosol | 2.5.1.49 | 416269.5.peg.671 | -
O-Acetyl-L-homoserine acetate-lyase | O-Acetyl-L-homoserine + Reduced thioredoxin + thiosulfate(2-) <-> acetate + H+ + L-homocysteine + Sulfite + Oxidized thioredoxin | cytosol | - | 416269.5.peg.671 | -
cysteine synthase (Thiosulfate) | O-Acetyl-L-serine + Reduced thioredoxin + thiosulfate(2-) <-> acetate + L-cysteine + H+ + Sulfite + Oxidized thioredoxin | cytosol | - | 416269.5.peg.237 | -
Cysteine Desulfhydrase | L-cysteine + H2O -> Hydrogen sulfide + Ammonium + pyruvate | cytosol | 4.4.1.1, 4.4.1.28, 4.4.1.8 | g.1403.peg.1589 | -
cysteine synthase | O-Acetyl-L-serine + Hydrogen sulfide -> acetate + L-cysteine + H+ | cytosol | 2.5.1.47, 2.5.1.65 | 416269.5.peg.237 | -
O-Acetyl-L-homoserine succinate-lyase (adding cysteine) | O-Acetyl-L-homoserine + L-cysteine -> acetate + L-cystathionine + H+ | cytosol | 2.5.1.48 | 416269.5.peg.652 | -
Cystathionine G-Lyase | L-cystathionine + H2O -> 2-Oxobutanoate + L-cysteine + Ammonium | cytosol | 4.4.1.1 | - | -
O-succinylhomoserine lyase (elimination), reversible | H2O + O-Succinyl-L-homoserine <-> 2-Oxobutanoate + H+ + Ammonium + Succinate | cytosol | 2.5.1.48, 4.2.99.9, 4.3.1 | g.1403.peg.1865 | -
O-succinylhomoserine lyase reversible | L-cysteine + O-Succinyl-L-homoserine <-> L-cystathionine + H+ + Succinate | cytosol | - | 416269.5.peg.652 | -
cystathionine b-lyase | L-cystathionine + H2O -> L-homocysteine + Ammonium + pyruvate | cytosol | 4.4.1.8 | 416269.5.peg.307 | -
Cystathionine Beta-Synthase | L-homocysteine + L-serine -> L-cystathionine + H2O | cytosol | 4.2.1.22 | - | -
homocysteine S-methyltransferase | S-Adenosyl-L-methionine + L-homocysteine -> S-Adenosyl-L-homocysteine + H+ + L-methionine | cytosol | 2.1.1, 2.1.1.10 | 416269.5.peg.1025 | -
Methyltransferase | 5 Methyltetrahydropteroyltri L glutamate + S-Adenosyl-L-homocysteine + H+ <-> S-Adenosyl-L-methionine + Tetrahydropteroyltri L glutamate | cytosol | - | g.1403.peg.174 | -
S-adenosylhomocysteine nucleosidase reversible | S-Adenosyl-L-homocysteine + H2O <-> Adenine + S-Ribosyl-L-homocysteine | cytosol | 3.2.2.9 | (g.1403.peg.186) and (g.1403.peg.186) | -
ribosylhomocysteinase | H2O + S-Ribosyl-L-homocysteine -> L-homocysteine + D-ribose | cytosol | - | - | -
Homocysteine Methyltransferase | L-homocysteine + S-Methyl-L-methionine -> H+ + 2 L-methionine | cytosol | 2.1.1.10 | g.1403.peg.760 | -
Methionine Adenosyltransferase | ATP + H2O + L-methionine -> S-Adenosyl-L-methionine + phosphate + Diphosphate | cytosol | 2.5.1.6 | g.1403.peg.890 | -
5 methyltetrahydropteroyltriglutamate homocysteine S methyltransferase | 5 Methyltetrahydropteroyltri L glutamate + L-homocysteine -> L-methionine + Tetrahydropteroyltri L glutamate | cytosol | - | 416269.5.peg.1092 or 416269.5.peg.306 or 416269.5.peg.819 | -
S-ribosylhomocysteine cleavage enzyme | S-Ribosyl-L-homocysteine -> 4,5-dihydroxy-2,3-pentanedione + L-homocysteine | cytosol | 4.4.1.21 | g.1403.peg.120 | -
O-succinylhomoserine lyase (H2S), irreversible | Hydrogen sulfide + O-Succinyl-L-homoserine -> H+ + L-homocysteine + Succinate | cytosol | 2.5.1.-, 2.5.1.48 | 416269.5.peg.652 | -
sulfite reductase (NADPH2) | 3 H2O + Hydrogen sulfide + 3 NADP+ <-> 5 H+ + 3 NADPH + Sulfite | cytosol | 1.8.1.2 | (g.1403.peg.1709) and (g.1403.peg.1189) | -
3-Mercaptolactate:NAD+ Oxidoreductase | 3-Mercaptolactate + NAD+ <-> H+ + 3-mercaptopyruvate + NADH | cytosol | - | g.1403.peg.1291 | -
3-Mercaptopyruvate Sulfurtransferase | hydrogen cyanide + 3-mercaptopyruvate -> H+ + pyruvate + thiocyanate | cytosol | 2.8.1.2 | g.1403.peg.433 | -
Serine acetyltransferase (EC 2.3.1.30) | Acetyl-CoA + L-serine -> O-Acetyl-L-serine + CoA | cytosol | - | 416269.5.peg.1434 | -
L-Serine Ammonia-Lyase Ec:4.3.1.17 | L-serine -> Ammonium + pyruvate | cytosol | - | (g.1403.peg.2044) and (g.1403.peg.2044) | -

Genes: g.1403.peg.174, g.1403.peg.186, 416269.5.peg.671, g.1403.peg.1589, 416269.5.peg.237, 416269.5.peg.307, 416269.5.peg.1025, g.1403.peg.760, 416269.5.peg.427, g.1403.peg.1291, g.1403.peg.433, g.1403.peg.890, 416269.5.peg.652, 416269.5.peg.1092, 416269.5.peg.306, 416269.5.peg.819, g.1403.peg.120, 416269.5.peg.1434, g.1403.peg.1865, g.1403.peg.1709, g.1403.peg.1189, g.1403.peg.2044